One subsystem of SRR9220673.asm1 (Gibbons-Lab/2021_microbiome_course_data), a genome-scale metabolic model of an organism or community that the file does not name: 15 reactions and 13 genes.
The model file names no subsystems; reactions are grouped by the subsystem or pathway that their identifiers have in BiGG, VMH, KEGG or MetaCyc, so a group may be only a fragment of its pathway.

1. AAAN
   Acetaldehyde + Acetyl-CoA + H+ + NADH ⇌ S-acetoin + CoA + NAD+  (cytosol)
   Genes: k141_314_1

2. Alcohol dehydrogenase (butanol) NADP depnedent, EC 1.1.1.-, 1.1.1.1, 1.1.1.188, 1.1.1.2, 1.1.1.21
   Butanol + NADP+ → Butanal + H+ + NADPH  (cytosol)
   Genes: k141_68_66
   KEGG R03545; MetaNetX MNXR95729

3. Butanol synthase, EC 1.1.1.-
   Butanal + H+ + NADH ⇌ 1-Butanol + NAD+  (cytosol)
   Genes: k141_137_7 or k141_148_23 or k141_65_43 or k141_68_66
   Rhea 33199, 33200; KEGG R03544; MetaNetX MNXR95728

4. Butanol synthase (NADPH), EC 1.1.1.-, 1.1.1.1, 1.1.1.188, 1.1.1.2, 1.1.1.21
   Butanal + H+ + NADPH → 1-Butanol + NADP+  (cytosol)
   Genes: k141_407_20 or k141_68_66
   KEGG R03545; MetaNetX MNXR95729

5. 3-HYDROXYBUTYRATE-DEHYDROGENASE-RXN, EC 1.1.1.30
   (R)-3-Hydroxybutanoate + NAD+ ⇌ Acetoacetate + H+ + NADH  (cytosol)
   Genes: k141_49_41 or k141_65_43
   Rhea 20521, 20522; KEGG R01361; MetaNetX MNXR96232

6. BNOCA
   Butanoyl-CoA + H+ + NADPH → Butanal + CoA + NADP+  (cytosol)
   Genes: k141_68_66

7. Butyryl-coA reductase (NADH), EC 1.2.1.10, 1.2.1.57, 1.2.1.87
   Butanoyl-CoA + H+ + NADH → Butanal + CoA + NAD+  (cytosol)
   Genes: k141_68_66
   Rhea 22968, 22969; KEGG R01172; MetaNetX MNXR96320

8. R R  butanediol dehydrogenase, EC 1.1.1.4
   R R 2 3 Butanediol + NAD+ ⇌ R Acetoin + H+ + NADH  (cytosol)
   Genes: k141_148_13 or k141_364_47 or k141_65_43
   MetaNetX MNXR96327

9. Acetoin dehydrogenase, EC 1.1.1.303
   R Acetoin + NAD+ → Diacetyl + H+ + NADH  (cytosol)
   Genes: k141_163_12 or k141_216_17
   Rhea 22900, 22901; KEGG R02855; MetaNetX MNXR95419

10. ACTD_1
   Diacetyl + NADH + H+ → R Acetoin + NAD+  (cytosol)
   Genes: k141_239_31

11. Acetoin dehydrogenase
   R Acetoin + NADP+ → Diacetyl + H+ + NADPH  (cytosol)
   Genes: k141_163_12
   KEGG R02856; MetaNetX MNXR95421

12. SAOR
   Diacetyl + NADH + H+ → S-acetoin + NAD+  (cytosol)
   Genes: k141_239_31

13. Butyrate kinase, EC 2.7.2.7
   ATP + Butyrate (n-C4:0) ⇌ ADP + Butanoyl phosphate  (cytosol)
   MetaNetX MNXR96349

14. Phosphate butyryltransferase, EC 2.3.1.19
   Butanoyl-CoA + Phosphate ⇌ Butanoyl phosphate + CoA  (cytosol)
   Genes: k141_121_9
   Rhea 20892, 20893; KEGG R01174; MetaNetX MNXR102390

15. HCO3 equilibration reaction, EC 4.2.1.1
   CO2 + H2O ⇌ H+ + Bicarbonate  (cytosol)
   Genes: none (spontaneous)
   Rhea 10748, 10749; KEGG R00132, R10092; MetaNetX MNXR100482

Genes: k141_314_1, k141_163_12, k141_216_17, k141_239_31, k141_68_66, k141_49_41, k141_65_43, k141_148_13, k141_364_47, k141_137_7, k141_148_23, k141_407_20, k141_121_9

Subsystem: Butanoate metabolism